Squalene and cholesterol synthesis in Staphylococcus aureus subsp aureus CIG2018
Subsystem of AGORA2 Staphylococcus aureus subsp aureus CIG2018, a genome-scale metabolic model of Staphylococcus aureus subsp aureus CIG2018, version 2.01. It holds 5 reactions and 5 genes.

reaction | equation | compartment | EC | gene rule | PMID
Hydroxymethylglutaryl CoA synthase | Coenzyme A + proton + Hydroxymethylglutaryl-CoA <=> Acetoacetyl-CoA + Acetyl-CoA + Water | cytosol | 2.3.3.10 | DH52_RS05625 | -
Mevalonate Kinase (ATP) Cytosol | ATP + (R)-mevalonate => (R)-5-phosphonatomevalonate(3-) + ADP + proton | cytosol | - | DH52_RS08475 | -
Phosphomevalonate Kinase, Cytosol | (R)-5-phosphonatomevalonate(3-) + ATP => (R)-5-Diphosphomevalonate + ADP | cytosol | - | DH52_RS08485 | -
Diphosphomevalonate Decarboxylase, Cytosol | (R)-5-Diphosphomevalonate + ATP => ADP + Carbon dioxide + Isopentenyl diphosphate + hydrogenphosphate | cytosol | - | DH52_RS08480 | -
Isopentenyl-Diphosphate D-Isomerase | Isopentenyl diphosphate <=> Dimethylallyl diphosphate | cytosol | 5.3.3.2 | DH52_RS04510 | -